Lactobacillus plantarum strain Nizo2485 (Tjmoutinho/Lactobacillus): genome-scale metabolic model of Lactiplantibacillus plantarum
File 1590.204.xml in the GitHub repository Tjmoutinho/Lactobacillus.

The model has 1114 reactions, 1156 metabolites and 688 genes. Metabolites by compartment: cytosol 1056, extracellular 100.
The model file names no subsystems; reactions are grouped by the subsystem or pathway that their identifiers have in BiGG, VMH, KEGG or MetaCyc, so a group may be only a fragment of its pathway.

Subsystems (reactions, genes):
- Reactions with no subsystem: 286, 252
- Transport: 110, 127
- Exchange and demand reactions: 101, 0
- Purine metabolism: 46, 43
- Pyrimidine metabolism: 43, 44
- Glycolysis / Gluconeogenesis: 21, 43
- Glycine, serine and threonine metabolism: 21, 31
- Arginine and proline metabolism: 20, 19
- Cysteine and methionine metabolism: 18, 19
- Fatty acid biosynthesis: 18, 5
- Porphyrin and chlorophyll metabolism: 17, 4
- Galactose metabolism: 16, 23
- Phenylalanine, tyrosine and tryptophan biosynthesis: 16, 13
- Amino sugar and nucleotide sugar metabolism: 15, 18
- Histidine metabolism: 14, 14
- Pentose phosphate pathway: 13, 21
- Pentose and glucuronate interconversions: 12, 17
- Alanine, aspartate and glutamate metabolism: 12, 18
- Pantothenate and CoA biosynthesis: 11, 8
- One carbon pool by folate: 11, 7
- Folate biosynthesis: 10, 8
- Starch and sucrose metabolism: 10, 15
- Glycerophospholipid metabolism: 10, 12
- Terpenoid backbone biosynthesis: 9, 13
- Pyruvate metabolism: 9, 22
- Fructose and mannose metabolism: 9, 12
- Propanoate metabolism: 8, 15
- Riboflavin metabolism: 8, 7
- Thiamine metabolism: 8, 7
- Nicotinate and nicotinamide metabolism: 8, 9
- Peptidoglycan biosynthesis: 7, 5
- Lysine biosynthesis: 7, 4
- Vitamin B6 metabolism: 7, 4
- Glyoxylate and dicarboxylate metabolism: 7, 6
- Naphthalene degradation: 7, 6
- Ubiquinone and other terpenoid-quinone biosynthesis: 7, 8
- Primary bile acid biosynthesis: 6, 5
- Anthocyanin biosynthesis: 6, 1
- Glutathione metabolism: 5, 5
- Sphingolipid metabolism: 5, 5
- Streptomycin biosynthesis: 5, 7
- Atrazine degradation: 4, 3
- Steroid biosynthesis: 4, 1
- Retinol metabolism: 4, 6
- Carbon fixation in photosynthetic organisms: 4, 6
- Methane metabolism: 3, 5
- Phenylalanine metabolism: 3, 4
- beta-Alanine metabolism: 3, 3
- Phosphonate and phosphinate metabolism: 3, 3
- Taurine and hypotaurine metabolism: 3, 7
- Inositol phosphate metabolism: 3, 2
- Geraniol degradation: 3, 1
- Lysine degradation: 3, 2
- Aminobenzoate degradation: 3, 2
- Valine, leucine and isoleucine degradation: 3, 1
- superpathway of chorismate metabolism: 3, 2
- Drug metabolism - cytochrome P450: 3, 5
- Tryptophan metabolism: 3, 2
- Glycerolipid metabolism: 3, 8
- D-Glutamine and D-glutamate metabolism: 3, 3
- Limonene and pinene degradation: 2, 1
- Ascorbate and aldarate metabolism: 2, 3
- Arachidonic acid metabolism: 2, 1
- Ether lipid metabolism: 2, 1
- Polycyclic aromatic hydrocarbon degradation: 2, 1
- Chloroalkane and chloroalkene degradation: 2, 5
- Fatty Acid Degradation: 2, 5
- D-Alanine metabolism: 2, 2
- Carotenoid biosynthesis: 2, 3
- Glycosphingolipid biosynthesis - ganglio series: 2, 3
- Benzoate degradation: 2, 1
- Zeatin biosynthesis: 2, 1
- Drug metabolism - other enzymes: 2, 2
- Tyrosine metabolism: 2, 11
- Biosynthesis of siderophore group nonribosomal peptides: 1, 1
- S-adenosyl-L-methionine cycle I: 1, 1
- superpathway of purines degradation in plants: 1, 1
- homospermidine biosynthesis: 1, 1
- (aminomethyl)phosphonate degradation: 1, 1
- Tropane, piperidine and pyridine alkaloid biosynthesis: 1, 1
- pyruvate fermentation to opines: 1, 1
- L-proline biosynthesis II (from arginine): 1, 4
- poly(ribitol phosphate) wall teichoic acid biosynthesis I (B. subtilis): 1, 1
- fructan biosynthesis: 1, 2
- glycerol degradation I: 1, 5
- citrate lyase activation: 1, 1
- Clavulanic acid biosynthesis: 1, 2
- Synthesis and degradation of ketone bodies: 1, 1
- Lipoic acid metabolism: 1, 2
- succinoglycan biosynthesis: 1, 2
- Flavone and flavonol biosynthesis: 1, 2
- Butanoate metabolism: 1, 2
- rubber biosynthesis: 1, 1
- Nitrogen metabolism: 1, 1
- sophoraflavanone G biosynthesis: 1, 1
- galactitol degradation: 1, 1
- glycerol degradation V: 1, 4
- heterolactic fermentation: 1, 2
- ATP biosynthesis: 1, 4
- Citrate cycle (TCA cycle): 1, 1
- Lipopolysaccharide biosynthesis: 1, 1
- superpathway of methylglyoxal degradation: 1, 2
- aerobic respiration I (cytochrome c): 1, 1
- dibenzothiophene desulfurization: 1, 4
- lactose degradation II: 1, 2
- Cyanoamino acid metabolism: 1, 1
- ophiobolin F biosynthesis: 1, 3
- Metabolism of xenobiotics by cytochrome P450: 1, 5
- L-methionine salvage from L-homocysteine: 1, 1
- L-lysine biosynthesis V: 1, 1
- Sesquiterpenoid and triterpenoid biosynthesis: 1, 1
- Styrene degradation: 1, 1
- C5-Branched dibasic acid metabolism: 1, 1
- sedoheptulose bisphosphate bypass: 1, 3
- pentose phosphate pathway (oxidative branch) I: 1, 1
- superpathway of pentose and pentitol degradation: 1, 1
- superpathway of ergosterol biosynthesis I: 1, 0
- L-leucine degradation I: 1, 0
- L-isoleucine degradation I: 1, 0
- enterobacterial common antigen biosynthesis: 1, 0

Biomass reaction GramPositiveBiomass auto biomass: 41.2914 ATP + 0.00793966 NAD + 0.00793966 NADP + 0.00793966 CoA + 0.00793966 FAD + 0.00793966 Pyridoxal phosphate + 0.00793966 S-Adenosyl-L-methionine + 0.261005 L-Glutamate + 0.00793966 Heme + 0.00793966 Mn2+ + 0.409331 Glycine + 0.00793966 Zn2+ + 0.267561 L-Alanine + 0.0424026 GTP + 0.323695 L-Lysine + 0.148326 L-Aspartate + 0.00793966 GSH + 0.00793966 Sulfate + 0.193398 L-Arginine + 0.0261242 CTP + 0.261005 L-Glutamine + 0.216753 L-Serine + 0.00793966 TPP + 0.00793966 Cu2+ + 0.113498 L-Methionine + 0.0282247 UTP + 0.00793966 Ca2+ + 0.0544956 L-Tryptophan + 0.176189 L-Phenylalanine + 41.257 H+ + 0.11104 L-Tyrosine + 0.056954 L-Cysteine + 0.00793966 Tetrahydrofolate + 0.00793966 Cl- + 0.34746 L-Leucine + 0.0149801 dATP + 0.00793966 Putrescine + 0.0819482 L-Histidine + 0.161028 L-Proline + 0.148326 L-Asparagine + 0.00793966 Co2+ + 0.307716 L-Valine + 0.186842 L-Threonine + 0.00793966 Calomide + 0.00793966 10-Formyltetrahydrofolate + 0.00793966 K+ + 0.00793966 Riboflavin + 0.0118949 dGTP + 0.00793966 Mg + 0.00793966 Spermidine + 0.270429 L-Isoleucine + 0.00793966 5-Methyltetrahydrofolate + 0.0118949 dCTP + 0.0149801 TTP + 0.00793966 Siroheme + 0.00180606 Bactoprenyl diphosphate + 0.00793966 Fe2+ + 0.00793966 fe3 + 0.00180606 tcam + 0.00793966 ACP + 0.00793966 2-Demethylmenaquinone 8 + 0.00793966 Menaquinone 8 + 0.00858713 phosphatidylethanolamine dioctadecanoyl + 0.00858713 Phosphatidylglycerol dioctadecanoyl + 0.00793966 Ubiquinone-8 + 0.00180606 Peptidoglycan polymer (n subunits) + 0.00180606 glycerol teichoic acid (n=45), linked, unsubstituted + 0.00180606 glycerol teichoic acid (n=45), linked, D-ala substituted + 0.00180606 glycerol teichoic acid (n=45), linked, glucose substituted + 0.00858713 Diisoheptadecanoylphosphatidylethanolamine + 0.00858713 Dianteisoheptadecanoylphosphatidylethanolamine + 0.00858713 Diisoheptadecanoylphosphatidylglycerol + 0.00858713 Dianteisoheptadecanoylphosphatidylglycerol + 0.00180606 Stearoyllipoteichoic acid (n=24), linked, unsubstituted + 0.00180606 Isoheptadecanoyllipoteichoic acid (n=24), linked, unsubstituted + 0.00180606 Anteisoheptadecanoyllipoteichoic acid (n=24), linked, unsubstituted + 0.00180606 Stearoyllipoteichoic acid (n=24), linked, glucose substituted + 0.00180606 Isoheptadecanoyllipoteichoic acid (n=24), linked, glucose substituted + 0.00180606 Anteisoheptadecanoyllipoteichoic acid (n=24), linked, glucose substituted + 0.00180606 Stearoyllipoteichoic acid (n=24), linked, N-acetyl-D-glucosamine + 0.00180606 Isoheptadecanoyllipoteichoic acid (n=24), linked, N-acetyl-D-glucosamine + 0.00180606 Anteisoheptadecanoyllipoteichoic acid (n=24), linked, N-acetyl-D-glucosamine + 0.00180606 Stearoyllipoteichoic acid (n=24), linked, D-alanine substituted + 0.00180606 Isoheptadecanoyllipoteichoic acid (n=24), linked, D-alanine substituted + 0.00180606 Anteisoheptadecanoyllipoteichoic acid (n=24), linked, D-alanine substituted + 0.00858713 Stearoylcardiolipin (B. subtilis) + 0.00858713 Isoheptadecanoylcardiolipin (B. subtilis) + 0.00858713 Anteisoheptadecanoylcardiolipin (B. subtilis) + Protein biosynthesis + DNA replication + RNA transcription => 45.354 H2O + 41.257 ADP + 41.2491 Phosphate + 0.184896 PPi + 0.00793966 Dimethylbenzimidazole + 0.00793966 Cobinamide + Biomass + 0.00793966 apo-ACP + 0.00722423 Peptidoglycan polymer (n-1 subunits)